Amino sugar and nucleotide sugar metabolism in Propionibacterium acnes 266
Subsystem of Path2Models BMID000000142828, a genome-scale metabolic model of Propionibacterium acnes 266. It holds 30 reactions and 34 genes.
The model assigns no subsystems; reactions are grouped by the KEGG pathway of their KEGG reaction, so a group may be only a fragment of its pathway. Arrows are two-way because the pipeline did not curate directions.

reaction | equation | compartment | EC | gene rule | PMID
MNXR4351_i: D-mannose 6-phosphate 1,6-phosphomutase | alpha-D-mannose 1-phosphate(2-) ⇌ D-mannopyranose 6-phosphate(2-) | intracellular | 5.4.2.8 | PAZ_c17950 | -
MNXR35641_i: D-mannose-6-phosphate aldose-ketose-isomerase | beta-D-fructofuranose 6-phosphate(2-) ⇌ D-mannopyranose 6-phosphate(2-) | intracellular | 5.3.1.8 | PAZ_c00090 or PAZ_c04670 | -
MNXR55998_i: UDP-glucose 4-epimerase | UDP-D-glucose(2-) ⇌ UDP-alpha-D-galactose | intracellular | 5.1.3.2 | PAZ_c00710 | -
MNXR32659_i: ATP:D-galactose 1-phosphotransferase | H(+) + alpha-D-galactose 1-phosphate(2-) + ADP ⇌ ATP + D-galactopyranose | intracellular | 2.7.1.6 | PAZ_c22790 or PAZ_c23850 | -
MNXR55977_i: UDP-N-acetyl-D-glucosamine 2-epimerase | H2O + UDP-N-acetyl-alpha-D-glucosamine(2-) ⇌ H(+) + UDP + N-acetyl-alpha-D-mannosamine | intracellular | 3.2.1.-, 3.2.1.183, 5.1.3.14 | PAZ_c01600 | -
MNXR542_i: N-Acetyl-D-glucosamine-6-phosphate amidohydrolase | H2O + N-acetyl-D-glucosamine 6-phosphate ⇌ acetate + 2-ammonio-2-deoxy-D-glucopyranose 6-phosphate(1-) | intracellular | 3.5.1.25 | PAZ_c05050 | -
MNXR37162_i: L-glutamine:D-fructose-6-phosphate isomerase (deaminating) | L-glutamine zwitterion + beta-D-fructofuranose 6-phosphate(2-) ⇌ 2-ammonio-2-deoxy-D-glucopyranose 6-phosphate(1-) + L-glutamate | intracellular | 2.6.1.16 | PAZ_c18710 or PAZ_c04970 or PAZ_c22540 | -
MNXR37125_i: D-glucosamine-6-phosphate aminohydrolase (ketol isomerizing) | H2O + 2-ammonio-2-deoxy-D-glucopyranose 6-phosphate(1-) ⇌ NH4(+) + beta-D-fructofuranose 6-phosphate(2-) | intracellular | 3.5.99.6 | PAZ_c04970 or PAZ_c22540 or PAZ_c18710 | -
MNXR35757_i: alpha-D-Glucose 6-phosphate ketol-isomerase | beta-D-fructofuranose 6-phosphate(2-) ⇌ alpha-D-glucose 6-phosphate(2-) | intracellular | 5.3.1.9 | PAZ_c22110 | -
MNXR15133_i: Protein-N(pai)-phosphohistidine:sugar N(pai)-phosphotransferase | 2 H(+) + alpha-D-glucose 6-phosphate(2-) + Protein histidine ⇌ D-glucopyranose + Protein N(pi)-phospho-L-histidine | intracellular | 2.7.1.69 | PAZ_c03140 or PAZ_c03150 or PAZ_c07230 | -
MNXR18215_i: Protein-N(pai)-phosphohistidine:sugar N(pai)-phosphotransferase | 2 H(+) + N-acetyl-beta-muramate 6-phosphate + Protein histidine ⇌ N-acetylmuramate + Protein N(pi)-phospho-L-histidine | intracellular | 2.7.1.69 | PAZ_c03140 or PAZ_c07230 | -
MNXR15961_i: Protein-N(pai)-phosphohistidine:sugar N(pai)-phosphotransferase | 2 H(+) + N-acetyl-D-glucosamine 6-phosphate + Protein histidine ⇌ N-acetyl-D-glucosamine + Protein N(pi)-phospho-L-histidine | intracellular | 2.7.1.69 | PAZ_c07210 or PAZ_c07220 | -
MNXR5635_i: chitobiose N-acetylglucosaminohydrolase | N,N'-diacetylchitobiose + H2O ⇌ 2 N-acetyl-D-glucosamine | intracellular | 3.2.1.52 | PAZ_c00680 or PAZ_c17070 or PAZ_c22460 | -
MNXR34277_i: alpha-D-Glucose 1-phosphate 1,6-phosphomutase | alpha-D-glucose 6-phosphate(2-) ⇌ alpha-D-glucose 1-phosphate(2-) | intracellular | 5.4.2.10, 5.4.2.2, 5.4.2.5, 5.4.2.6, 5.4.2.8 | PAZ_c11540 | -
MNXR37123_i: UTP:alpha-D-glucose-1-phosphate uridylyltransferase | H(+) + diphosphate(3-) + UDP-D-glucose(2-) ⇌ H(+) + UTP (3-) + alpha-D-glucose 1-phosphate(2-) | intracellular | 2.7.7.9 | PAZ_c05120 | -
MNXR33815_i: ATP:alpha-D-glucose-1-phosphate adenylyltransferase | H(+) + ATP + alpha-D-glucose 1-phosphate(2-) ⇌ diphosphate(3-) + ADP-D-glucose | intracellular | 2.7.7.27 | PAZ_c06780 | -
MNXR5200_i: UTP:N-acetyl-alpha-D-glucosamine-1-phosphate uridylyltransferase | H(+) + diphosphate(3-) + UDP-N-acetyl-alpha-D-glucosamine(2-) ⇌ H(+) + UTP (3-) + N-acetyl-alpha-D-glucosamine 1-phosphate(2-) | intracellular | 2.7.7.23 | PAZ_c05590 or PAZ_c09590 | -
MNXR2417_i: Acetyl-CoA:D-glucosamine-1-phosphate N-acetyltransferase | H(+) + CoA + N-acetyl-alpha-D-glucosamine 1-phosphate(2-) ⇌ acetyl-CoA(4-) + alpha-D-glucosamine 1-phosphate(1-) | intracellular | 2.3.1.157 | PAZ_c05590 | -
MNXR375_i: acetyl-CoA:D-glucosamine-6-phosphate N-acetyltransferase | H(+) + CoA + N-acetyl-D-glucosamine 6-phosphate ⇌ acetyl-CoA(4-) + 2-ammonio-2-deoxy-D-glucopyranose 6-phosphate(1-) | intracellular | 2.3.1.4 | PAZ_c05050 | -
MNXR4183_i: D-Glucosamine 1-phosphate 1,6-phosphomutase | alpha-D-glucosamine 1-phosphate(1-) ⇌ 2-ammonio-2-deoxy-D-glucopyranose 6-phosphate(1-) | intracellular | 5.4.2.10, 5.4.2.2 | PAZ_c18770 | -
MNXR14890_i: ATP:alpha-D-glucose 6-phosphotransferase | H(+) + alpha-D-glucose 6-phosphate(2-) + ADP ⇌ ATP + alpha-D-glucose | intracellular | 2.7.1.1, 2.7.1.2 | PAZ_c07720 or PAZ_c22010 | -
MNXR14977_i: Polyphosphate:D-glucose 6-phosphotransferase | an oligophosphate + alpha-D-glucose ⇌ an oligophosphate + alpha-D-glucose 6-phosphate(2-) | intracellular | 2.7.1.63 | PAZ_c22010 or PAZ_c07720 | -
MNXR55976_i: UDP-N-acetyl-D-glucosamine 2-epimerase | UDP-N-acetyl-alpha-D-glucosamine(2-) ⇌ UDP-N-acetyl-alpha-D-mannosamine | intracellular | 5.1.3.14 | PAZ_c01600 | -
MNXR55980_i: Phosphoenolpyruvate:UDP-N-acetyl-D-glucosamine 1-carboxyvinyl-transferase | UDP-N-acetyl-alpha-D-glucosamine(2-) + phosphoenolpyruvate ⇌ UDP-N-acetyl-3-O-(1-carboxylatovinyl)-alpha-D-glucosamine + phosphate | intracellular | 2.5.1.7 | PAZ_c12760 | -
MNXR56251_i: UDP-N-acetylmuramate:NADP+ oxidoreductase | H(+) + NADH(2-) + UDP-N-acetyl-3-O-(1-carboxylatovinyl)-alpha-D-glucosamine ⇌ UDP-N-acetyl-alpha-D-muramate + NAD(+) | intracellular | 1.1.1.158 | PAZ_c19680 | -
MNXR24865_i: UDP-glucose:NAD+ 6-oxidoreductase | H2O + UDP-D-glucose(2-) + 2 NAD(+) ⇌ 3 H(+) + 2 NADH(2-) + UDP-alpha-D-glucuronate(3-) | intracellular | 1.1.1.22 | PAZ_c06280 | -
MNXR55988_i: UDP-N-acetylmuramate:NADP+ oxidoreductase | H(+) + UDP-N-acetyl-3-O-(1-carboxylatovinyl)-alpha-D-glucosamine + NADPH ⇌ NADP(+) + UDP-N-acetyl-alpha-D-muramate | intracellular | 1.1.1.158 | PAZ_c19680 | -
MNXR55038_i: N-Acetyl-D-glucosamine 6-phosphate 2-epimerase | N-acetyl-D-glucosamine 6-phosphate ⇌ N-acetyl-D-mannosamine-6-phosphate | intracellular | 5.1.3.9 | PAZ_c20860 | -
MNXR393_i: N-acetylmuramate 6-phosphate hydro-lyase (N-acetyl-D-glucosamine 6-phosphate forming) | (R)-lactate + N-acetyl-D-glucosamine 6-phosphate ⇌ N-acetyl-beta-muramate 6-phosphate + H2O | intracellular | 4.2.1.126 | PAZ_c11890 | -
MNXR14886_i: alpha-L-arabinan arabinofuranohydrolase | H2O + Arabinan ⇌ L-arabinopyranose + Arabinan | intracellular | 3.2.1.55 | PAZ_c24070 | -

Genes: PAZ_c03140, PAZ_c03150, PAZ_c07230, PAZ_c22110, PAZ_c11540, PAZ_c07720, PAZ_c22010, PAZ_c05120, PAZ_c06280, PAZ_c00090, PAZ_c04670, PAZ_c17950, PAZ_c00710, PAZ_c22790, PAZ_c23850, PAZ_c18710, PAZ_c04970, PAZ_c22540, PAZ_c06780, PAZ_c05590, PAZ_c09590, PAZ_c01600, PAZ_c05050, PAZ_c18770, PAZ_c12760, PAZ_c19680, PAZ_c20860, PAZ_c11890, PAZ_c00680, PAZ_c17070, PAZ_c22460, PAZ_c07210, PAZ_c07220, PAZ_c24070